Cardiolipin Biosynthesis CL(20:4(5Z,8Z,11Z,14Z)/14:0/20:2(11Z,14Z)/20:2(11Z,14Z)) (SMP0672464)

Organism: Rattus norvegicus
Category: Metabolite Pathway / Metabolic

Description:
Cardiolipin (CL) is an important component of the inner mitochondrial membrane where it constitutes about 20% of the total lipid composition. It is essential for the optimal function of numerous enzymes that are involved in mitochondrial energy metabolism (Wikipedia). Cardiolipin biosynthesis occurs mainly in the mitochondria, but there also exists an alternative synthesis route for CDP-diacylglycerol that takes place in the endoplasmic reticulum. This second route may supplement this pathway. All membrane-localized enzymes are coloured dark green in the image. First, dihydroxyacetone phosphate (or glycerone phosphate) from glycolysis is used by the cytosolic enzyme glycerol-3-phosphate dehydrogenase [NAD(+)] to synthesize sn-glycerol 3-phosphate. Second, the mitochondrial outer membrane enzyme glycerol-3-phosphate acyltransferase esterifies an acyl-group to the sn-1 position of sn-glycerol 3-phosphate to form 1-acyl-sn-glycerol 3-phosphate (lysophosphatidic acid or LPA). Third, the enzyme 1-acyl-sn-glycerol-3-phosphate acyltransferase converts LPA into phosphatidic acid (PA or 1,2-diacyl-sn-glycerol 3-phosphate) by esterifying an acyl-group to the sn-2 position of the glycerol backbone. PA is then transferred to the inner mitochondrial membrane to continue cardiolipin synthesis. Fourth, magnesium-dependent phosphatidate cytidylyltransferase catalyzes the conversion of PA into CDP-diacylglycerol. Fifth, CDP-diacylglycerol--glycerol-3-phosphate 3-phosphatidyltransferase synthesizes phosphatidylglycerophosphate (PGP). Sixth, phosphatidylglycerophosphatase and protein-tyrosine phosphatase dephosphorylates PGP to form phosphatidylglycerol (PG). Last, cardiolipin synthase catalyzes the synthesis of cardiolipin by transferring a phosphatidyl group from a second CDP-diacylglycerol to PG. It requires a divalent metal cation cofactor.

References:
PMID 15057822, PMID 22673903, PMID 15489334, PMID 15632090